Fatty acid elongation in an organism or community that the file does not name
Subsystem of 1A01_fsa_assembly_RAST_fbamodel_SEED_model (ashi198/FBA_analysis), a genome-scale metabolic model of an organism or community that the file does not name. It holds 14 reactions and 7 genes.
The model file names no subsystems; reactions are grouped by the subsystem or pathway that their identifiers have in BiGG, VMH, KEGG or MetaCyc, so a group may be only a fragment of its pathway.

1. (S)-3-Hydroxyhexadecanoyl-CoA hydro-lyase (rxn03240_c0), EC 4.2.1.17, 4.2.1.74
   (S)-3-Hydroxyhexadecanoyl-CoA <-> H2O + (2E)-Hexadecenoyl-CoA  (cytosol_0)
   Genes: 1A01.fsa_assembly.RAST.CDS.2658 or 1A01.fsa_assembly.RAST.CDS.3679 or 1A01.fsa_assembly.RAST.CDS.4787

2. (S)-Hydroxyhexanoyl-CoA:NAD+ oxidoreductase (rxn03249_c0), EC 1.1.1.211, 1.1.1.35
   NAD + (S)-Hydroxyhexanoyl-CoA <-> NADH + H+ + 3-Oxohexanoyl-CoA  (cytosol_0)
   Genes: 1A01.fsa_assembly.RAST.CDS.3679 or 1A01.fsa_assembly.RAST.CDS.4787

3. butanoyl CoA acetyl CoA C butanoyltransferase (rxn00874_c0), EC 2.3.1.16, 2.3.1.9
   Acetyl-CoA + Butyryl-CoA <-> CoA + 3-Oxohexanoyl-CoA  (cytosol_0)
   Genes: (1A01.fsa_assembly.RAST.CDS.3678 or 1A01.fsa_assembly.RAST.CDS.2569 or 1A01.fsa_assembly.RAST.CDS.4786) or 1A01.fsa_assembly.RAST.CDS.2569

4. (S)-Hydroxyhexanoyl-CoA hydro-lyase (rxn03250_c0), EC 4.2.1.-, 4.2.1.17, 4.2.1.74
   (S)-Hydroxyhexanoyl-CoA <-> H2O + (2E)-Hexenoyl-CoA  (cytosol_0)
   Genes: 1A01.fsa_assembly.RAST.CDS.4787 or 1A01.fsa_assembly.RAST.CDS.3679 or 1A01.fsa_assembly.RAST.CDS.2658

5. Hexanoyl-CoA:acetyl-CoA C-acyltransferase (rxn03248_c0), EC 2.3.1.16
   Acetyl-CoA + Hexanoyl-CoA <-> CoA + 3-Oxooctanoyl-CoA  (cytosol_0)
   Genes: 1A01.fsa_assembly.RAST.CDS.2569 or 1A01.fsa_assembly.RAST.CDS.3678 or 1A01.fsa_assembly.RAST.CDS.4786

6. (S)-Hydroxydecanoyl-CoA hydro-lyase (rxn03245_c0), EC 4.2.1.17, 4.2.1.74
   (S)-Hydroxydecanoyl-CoA <-> H2O + (2E)-Decenoyl-CoA  (cytosol_0)
   Genes: 1A01.fsa_assembly.RAST.CDS.2658 or 1A01.fsa_assembly.RAST.CDS.3679 or 1A01.fsa_assembly.RAST.CDS.4787

7. (S)-3-Hydroxydodecanoyl-CoA hydro-lyase (rxn02911_c0), EC 4.2.1.17, 4.2.1.74
   (S)-3-Hydroxydodecanoyl-CoA <-> H2O + (2E)-Dodecenoyl-CoA  (cytosol_0)
   Genes: 1A01.fsa_assembly.RAST.CDS.3679 or 1A01.fsa_assembly.RAST.CDS.4787 or 1A01.fsa_assembly.RAST.CDS.2658

8. Octanoyl-CoA:acetyl-CoA C-acyltransferase (rxn02680_c0), EC 2.3.1.16
   Acetyl-CoA + Octanoyl-CoA <-> CoA + 3-Oxodecanoyl-CoA  (cytosol_0)
   Genes: (1A01.fsa_assembly.RAST.CDS.4786 or 1A01.fsa_assembly.RAST.CDS.3678 or 1A01.fsa_assembly.RAST.CDS.2569) or (1A01.fsa_assembly.RAST.CDS.3678 or 1A01.fsa_assembly.RAST.CDS.2569 or 1A01.fsa_assembly.RAST.CDS.4786)

9. myristoyl-CoA:acetylCoA C-myristoyltransferase (rxn02804_c0), EC 2.3.1.155, 2.3.1.16
   Acetyl-CoA + Myristoyl-CoA <-> CoA + 3-Oxopalmitoyl-CoA  (cytosol_0)
   Genes: 1A01.fsa_assembly.RAST.CDS.2569 or 1A01.fsa_assembly.RAST.CDS.3678 or 1A01.fsa_assembly.RAST.CDS.4786

10. (S)-Hydroxyoctanoyl-CoA hydro-lyase (rxn03247_c0), EC 4.2.1.17, 4.2.1.74
   (S)-Hydroxyoctanoyl-CoA <-> H2O + (2E)-Octenoyl-CoA  (cytosol_0)
   Genes: 1A01.fsa_assembly.RAST.CDS.4787 or 1A01.fsa_assembly.RAST.CDS.3679 or 1A01.fsa_assembly.RAST.CDS.2658

11. Decanoyl-CoA:acetyl-CoA C-acyltransferase (rxn03243_c0), EC 2.3.1.16
   Acetyl-CoA + Decanoyl-CoA <-> CoA + 3-Oxododecanoyl-CoA  (cytosol_0)
   Genes: (1A01.fsa_assembly.RAST.CDS.4786 or 1A01.fsa_assembly.RAST.CDS.3678 or 1A01.fsa_assembly.RAST.CDS.2569) or (1A01.fsa_assembly.RAST.CDS.2569 or 1A01.fsa_assembly.RAST.CDS.3678 or 1A01.fsa_assembly.RAST.CDS.4786)

12. Palmitoyl-CoA hydrolase (rxn00943_c0), EC 3.1.2.2, 3.1.2.22
   H2O + Palmitoyl-CoA -> CoA + H+ + Palmitate  (cytosol_0)
   Genes: 1A01.fsa_assembly.RAST.CDS.3740

13. (S)-3-Hydroxytetradecanoyl-CoA hydro-lyase (rxn03241_c0), EC 4.2.1.17, 4.2.1.74
   (S)-3-Hydroxytetradecanoyl-CoA <-> H2O + (2E)-Tetradecenoyl-CoA  (cytosol_0)
   Genes: 1A01.fsa_assembly.RAST.CDS.3679 or 1A01.fsa_assembly.RAST.CDS.4787 or 1A01.fsa_assembly.RAST.CDS.2658

14. Lauroyl-CoA:acetyl-CoA C-acyltransferase (rxn06510_c0), EC 2.3.1.16
   Acetyl-CoA + Lauroyl-CoA <-> CoA + 3-Oxotetradecanoyl-CoA  (cytosol_0)
   Genes: (1A01.fsa_assembly.RAST.CDS.4786 or 1A01.fsa_assembly.RAST.CDS.2569 or 1A01.fsa_assembly.RAST.CDS.3678) or (1A01.fsa_assembly.RAST.CDS.4786 or 1A01.fsa_assembly.RAST.CDS.3678 or 1A01.fsa_assembly.RAST.CDS.2569)

Genes: 1A01.fsa_assembly.RAST.CDS.2658, 1A01.fsa_assembly.RAST.CDS.3679, 1A01.fsa_assembly.RAST.CDS.4787, 1A01.fsa_assembly.RAST.CDS.3678, 1A01.fsa_assembly.RAST.CDS.2569, 1A01.fsa_assembly.RAST.CDS.4786, 1A01.fsa_assembly.RAST.CDS.3740